One subsystem of AGORA2 Escherichia coli P0305260 5, a genome-scale metabolic model of Escherichia coli P0305260 5, version 2.01: 13 reactions and 13 genes.

1. adenylsuccinate lyase, EC 4.3.2.2
   N6-(1,2-Dicarboxyethyl)-AMP <=> AMP + Fumarate  (cytosol)
   Genes: ECP03052605_RS06570

2. adenylosuccinate lyase, EC 4.3.2.2
   (S)-2-[5-Amino-1-(5-phospho-D-ribosyl)imidazole-4-carboxamido]succinate <=> 5-Amino-1-(5-Phospho-D-ribosyl)imidazole-4-carboxamide + Fumarate  (cytosol)
   Genes: ECP03052605_RS06570

3. Phosphoribosylaminoimidazolecarboxamide Formyltransferase, EC 2.1.2.3
   10-Formyltetrahydrofolate + 5-Amino-1-(5-Phospho-D-ribosyl)imidazole-4-carboxamide <=> 5-Formamido-1-(5-phospho-D-ribosyl)imidazole-4-carboxamide + 5,6,7,8-Tetrahydrofolate  (cytosol)
   Genes: 1116194.3.4248_12.peg

4. IMP Cyclohydrolase, EC 2.1.2.3, 3.5.4.10
   H2O + IMP <=> 5-Formamido-1-(5-phospho-D-ribosyl)imidazole-4-carboxamide  (cytosol)
   Genes: 1116194.3.4248_12.peg

5. Glutamine Phosphoribosyldiphosphate Amidotransferase, EC 2.4.2.14
   L-glutamine + H2O + 5-Phospho-alpha-D-ribose 1-diphosphate => L-glutamate + Diphosphate + 5-Phospho-beta-D-ribosylamine  (cytosol)
   Genes: 1116194.3.2491.peg

6. phosphoribosylglycinamide synthetase, EC 6.3.4.13
   ATP + Glycine + 5-Phospho-beta-D-ribosylamine => ADP + N1-(5-Phospho-D-ribosyl)glycinamide + H+ + phosphate  (cytosol)
   Genes: 1116194.3.4247.peg

7. phosphoribosylglycinamide formyltransferase, irreversible, EC 2.1.2.2
   10-Formyltetrahydrofolate + N1-(5-Phospho-D-ribosyl)glycinamide => N2-Formyl-N1-(5-phospho-D-ribosyl)glycinamide + H+ + 5,6,7,8-Tetrahydrofolate  (cytosol)
   Genes: 1116194.3.1975_4.peg or 1116194.3.2676_3.peg

8. Phosphoribosylformylglycinamidine Synthase, EC 6.3.5.3
   ATP + N2-Formyl-N1-(5-phospho-D-ribosyl)glycinamide + L-glutamine + H2O => ADP + 2-(Formamido)-N1-(5-phospho-D-ribosyl)acetamidine + L-glutamate + H+ + phosphate  (cytosol)
   Genes: 1116194.3.2741_5_6.peg or 1116194.3.2741_5_6.peg

9. phosphoribosylaminoimidazole synthase, EC 6.3.3.1
   ATP + 2-(Formamido)-N1-(5-phospho-D-ribosyl)acetamidine => ADP + 5-amino-1-(5-phospho-D-ribosyl)imidazole + 2 H+ + phosphate  (cytosol)
   Genes: 1116194.3.2675_8.peg

10. Phosphoribosylaminoimidazole carboxylase, EC 4.1.1.21
   5-amino-1-(5-phospho-D-ribosyl)imidazole + ATP + Bicarbonate => 5-amino-1-(5-phospho-D-ribosyl)imidazole-4-carboxylate + ADP + H+ + phosphate  (cytosol)
   Genes: 1116194.3.602_9.peg or 1116194.3.603_22.peg

11. phosphoribosylaminoimidazolesuccinocarboxamide synthase, EC 6.3.2.6
   5-amino-1-(5-phospho-D-ribosyl)imidazole-4-carboxylate + L-aspartate + ATP => (S)-2-[5-Amino-1-(5-phospho-D-ribosyl)imidazole-4-carboxamido]succinate + ADP + H+ + phosphate  (cytosol)
   Genes: 1116194.3.2647_10.peg

12. GAR transformylase-T, EC 2.1.2.-
   ATP + Formate + N1-(5-Phospho-D-ribosyl)glycinamide => ADP + N2-Formyl-N1-(5-phospho-D-ribosyl)glycinamide + H+ + phosphate  (cytosol)
   Genes: ECP03052605_RS10135

13. Insosine Kinase, EC 2.7.1.73
   ATP + Inosine => ADP + H+ + IMP  (cytosol)
   Genes: ECP03052605_RS02820

Subsystem: Purine synthesis